Bosea (asaldivar93/cobra): Reactions with no subsystem (part 5 of 6)
Organism: an organism or community that the file does not name
1158 reactions and 2655 genes.

- a cis,cis-delta 11,23-3-hydroxy C42:2-[acyl-carrier-protein] <=> a trans-delta2-cis,cis-delta11,23-C42:3-[acp] + H2O in the cytosol. _RXN1G_127_Boea, encoded by G185E-4778 or G185E-4777.
- a trans-delta2-cis,cis-9,21-C40:3-[acp] + NADH + PROTON cy <=> a cis,cis-delta9,21-C40:2-[acp] + NAD+ in the cytosol. _RXN1G_509_Boea, encoded by G185E-5668.
- a cis,cis-delta9,21-3-oxo-C40:2-[acp] + NADPH + PROTON cy <=> a cis,cis-delta 9,21-3-hydroxy C40:2-[acyl-carrier-protein] + NADP+ in the cytosol. _RXN1G_252_Boea, encoded by G185E-5667.
- a cis,cis-delta 9,21-3-hydroxy C40:2-[acyl-carrier-protein] <=> a trans-delta2-cis,cis-9,21-C40:3-[acp] + H2O in the cytosol. _RXN1G_309_Boea, encoded by G185E-4778 or G185E-4777.
- a trans-delta2-cis-cis-delta7-19-C38:3-[acp] + NADH + PROTON cy <=> a cis,cis-delta7,19-C38:2-[acp] + NAD+ in the cytosol. _RXN1G_339_Boea, encoded by G185E-5668.
- a cis,cis-delta7,19-3-oxo-C38:2-[acp] + NADPH + PROTON cy <=> a cis,cis-delta7,19-3-hydroxyC38:2-[acp] + NADP+ in the cytosol. _RXN1G_262_Boea, encoded by G185E-5667.
- a cis,cis-delta7,19-3-hydroxyC38:2-[acp] <=> a trans-delta2-cis-cis-delta7-19-C38:3-[acp] + H2O in the cytosol. _RXN1G_308_Boea, encoded by G185E-4778 or G185E-4777.
- a trans-delta2-cis,cis-5,17-C36:3-[acp] + NADH + PROTON cy <=> a cis,cis-delta5,17-C36:2-[acp] + NAD+ in the cytosol. _RXN1G_193_Boea, encoded by G185E-5668.
- a cis,cis-delta5,17-3-oxo-C36:2-[acp] + NADPH + PROTON cy <=> a cis,cis-delta5,17-3-hydroxyC36:2[acp] + NADP+ in the cytosol. _RXN1G_408_Boea, encoded by G185E-5667.
- a cis,cis-delta5,17-3-hydroxyC36:2[acp] <=> a trans-delta2-cis,cis-5,17-C36:3-[acp] + H2O in the cytosol. _RXN1G_464_Boea, encoded by G185E-4778 or G185E-4777.
- a cis-delta21-3-oxo-C40:1-[acp] + NADPH + PROTON cy <=> a cis-delta21-3-hydroxyC40:1-[acp] + NADP+ in the cytosol. _RXN1G_287_Boea, encoded by G185E-5667.
- a cis-delta21-3-hydroxyC40:1-[acp] <=> a trans-delta2-cis-delta21-C40:2-[acp] + H2O in the cytosol. _RXN1G_355_Boea, encoded by G185E-4778 or G185E-4777.
- a trans-delta2-cis-delta21-C40:2-[acp] <=> a cis,cis-delta3,21-C40:2-[acp] in the cytosol. _RXN1G_53_Boea, encoded by G185E-5309 or G185E-5308.
- a trans-delta2-cis-delta19-C38:2-[acp] + NADH + PROTON cy <=> a cis-delta19-C38:1-[acp] + NAD+ in the cytosol. _RXN1G_1130_Boea, encoded by G185E-5668.
- a cis-delta19-3-oxo-C38:1-[acp] + NADPH + PROTON cy <=> a cis-delta19-3-hydroxyC38:1-[acp] + NADP+ in the cytosol. _RXN1G_1053_Boea, encoded by G185E-5667.
- a cis-delta19-3-hydroxyC38:1-[acp] <=> a trans-delta2-cis-delta19-C38:2-[acp] + H2O in the cytosol. _RXN1G_1084_Boea, encoded by G185E-4778 or G185E-4777.
- a trans-delta2-cis-delta17-C36:2-[acp] + NADH + PROTON cy => a cis-delta17-C36:1-[acp] + NAD+ in the cytosol. _RXN1G_962_Boea, encoded by G185E-5668.
- a cis-delta17-3-oxo-C36:1-[acp] + NADPH + PROTON cy <=> a cis-delta17-3-hydroxyC36:1-[acp] + NADP+ in the cytosol. _RXN1G_881_Boea, encoded by G185E-5667.
- a cis-delta17-3-hydroxyC36:1-[acp] <=> a trans-delta2-cis-delta17-C36:2-[acp] + H2O in the cytosol. _RXN1G_912_Boea, encoded by G185E-4778 or G185E-4777.
- a trans-delta2-cis-delta15-C34:2-[acp] + NADH + PROTON cy <=> a cis-delta15-C34:1-[acp] + NAD+ in the cytosol. _RXN1G_396_Boea, encoded by G185E-5668.
- a cis-delta15-3-oxo-C34:1-[acp] + NADPH + PROTON cy <=> a cis-delta15-3-hydroxyC34:1-[acp] + NADP+ in the cytosol. _RXN1G_358_Boea, encoded by G185E-5667.
- a cis-delta15-3-hydroxyC34:1-[acp] <=> a trans-delta2-cis-delta15-C34:2-[acp] + H2O in the cytosol. _RXN1G_377_Boea, encoded by G185E-4778 or G185E-4777.
- a trans-delta2-cis-delta15-C34:2-[acp] <=> a cis,cis-delta3,15-C34:2-[acp] in the cytosol. _RXN1G_674_Boea, encoded by G185E-5308 or G185E-5309.
- a trans-delta2-cis-delta13-C32:2-[acp] + NADH + PROTON cy <=> a cis-delta13-C32:1-[acp] + NAD+ in the cytosol. _RXN1G_299_Boea, encoded by G185E-5668.
- a cis-delta13-3-oxo-C32:1-[acp] + NADPH + PROTON cy <=> a cis-delta13-3-hydroxyC32:1-[acp] + NADP+ in the cytosol. _RXN1G_260_Boea, encoded by G185E-5667.
- a cis-delta13-3-hydroxyC32:1-[acp] <=> a trans-delta2-cis-delta13-C32:2-[acp] + H2O in the cytosol. _RXN1G_279_Boea, encoded by G185E-4778 or G185E-4777.
- a trans-delta2-cis-delta11-C30:2-[acp] + NADH + PROTON cy <=> a cis-delta11-C30:1-[acp] + NAD+ in the cytosol. _RXN1G_210_Boea, encoded by G185E-5668.
- a cis-delta11-3-oxo-C30:1-[acp] + NADPH + PROTON cy <=> a cis-delta11-3-hydroxyC30:1-[acp] + NADP+ in the cytosol. _RXN1G_163_Boea, encoded by G185E-5667.
- a cis-delta11-3-hydroxyC30:1-[acp] <=> a trans-delta2-cis-delta11-C30:2-[acp] + H2O in the cytosol. _RXN1G_188_Boea, encoded by G185E-4778 or G185E-4777.
- a trans-delta2-cis-delta9-C28:2-[acp] + NADH + PROTON cy <=> a cis-delta9-C28:1-[acp] + NAD+ in the cytosol. _RXN1G_285_Boea, encoded by G185E-5668.
- a cis-delta9-3-oxo-C28:1-[acp] + NADPH + PROTON cy <=> a cis-delta9-3-hydroxyC28:1-[acp] + NADP+ in the cytosol. _RXN1G_240_Boea, encoded by G185E-5667.
- a cis-delta9-3-hydroxyC28:1-[acp] <=> a trans-delta2-cis-delta9-C28:2-[acp] + H2O in the cytosol. _RXN1G_266_Boea, encoded by G185E-4778 or G185E-4777.
- a trans-delta2-cis-delta7-C26:2-[acp] + NADH + PROTON cy <=> a cis-delta7-C26:1-[acp] + NAD+ in the cytosol. _RXN1G_37_Boea, encoded by G185E-5668.
- a cis-delta7-3-oxo-C26:1-[acp] + NADPH + PROTON cy <=> a cis-delta7-3-hydroxyC26:1-[acp] + NADP+ in the cytosol. _RXN1G_364_Boea, encoded by G185E-5667.
- a cis-delta7-3-hydroxyC26:1-[acp] <=> a trans-delta2-cis-delta7-C26:2-[acp] + H2O in the cytosol. _RXN1G_420_Boea, encoded by G185E-4778 or G185E-4777.
- a trans-delta2-cis-delta5-C24:2-[acp] + NADH + PROTON cy <=> a cis-delta5-C24:1-[acp] + NAD+ in the cytosol. _RXN1G_171_Boea, encoded by G185E-5668.
- ATP + UTP + L-Glutamine + H2O <=> 2 PROTON cy + ADP + Phosphate + CTP + L-Glutamate in the cytosol. _CTPSYN_RXN_Boea, encoded by EG10810 or BSU37150 or HS00585 or HS10382.
- H2O + CTP => PROTON cy + Phosphate + CDP in the cytosol. _RXN_12195_Boea, encoded by HS06064 or G-15527.
- CDP + Reduced thioredoxin => DCDP + Oxidized thioredoxin + H2O in the cytosol. _CDPREDUCT_RXN_Boea, encoded by G-12120 or G-12124 or G-12125 or HS10398 or HS09541 or AT3G23580 or AT2G21790 or YER070W or YGR180C or YJL026W or EG10661 or EG10660.
- 3'-Phosphoadenylyl sulfate + Reduced thioredoxin <=> Adenosine 3',5'-bisphosphate + Oxidized thioredoxin + 2 PROTON cy + Sulfite in the cytosol. _1848_RXN_Boea, encoded by YPR167C or EG10189.
- Adenosine 3',5'-bisphosphate + H2O => Phosphate + AMP in the cytosol. _325_BISPHOSPHATE_NUCLEOTIDASE_RXN_Boea, encoded by EG10043.
- Oxidized thioredoxin + NADPH + PROTON cy => Reduced thioredoxin + NADP+ in the cytosol. _THIOREDOXIN_REDUCT_NADPH_RXN_Boea, encoded by G-195 or G-11627 or EG11032.
- UDP + Reduced thioredoxin => DUDP + Oxidized thioredoxin + H2O in the cytosol. _UDPREDUCT_RXN_Boea, encoded by HS10398 or HS09541 or AT3G23580 or AT2G21790 or YER070W or YGR180C or YJL026W or EG10661 or EG10660.
- ADP + Reduced thioredoxin => DADP + Oxidized thioredoxin + H2O in the cytosol. _ADPREDUCT_RXN_Boea, encoded by HS10398 or HS09541 or AT3G23580 or AT2G21790 or YER070W or YGR180C or YJL026W or EG10661 or EG10660.
- ADP + Reduced-NrdH-Proteins <=> DADP + Oxidized-NrdH-Proteins + H2O in the cytosol. _RXN0_747_Boea, encoded by G-10550 or G-10551 or EG12381 or EG20257.
- GDP + Reduced-NrdH-Proteins <=> DGDP + Oxidized-NrdH-Proteins + H2O in the cytosol. _RXN0_748_Boea, encoded by G-10550 or G-10551 or EG12381 or EG20257.
- GDP + Reduced thioredoxin => DGDP + Oxidized thioredoxin + H2O in the cytosol. _GDPREDUCT_RXN_Boea, encoded by HS10398 or HS09541 or AT3G23580 or AT2G21790 or YER070W or YGR180C or YJL026W or EG10661 or EG10660.
- a cis-delta5-3-oxo-C24:1-[acp] + NADPH + PROTON cy <=> a cis-delta5-3-hydroxyC24:1-[acp] + NADP+ in the cytosol. _RXN1G_72_Boea, encoded by G185E-5667.
- a cis-delta5-3-hydroxyC24:1-[acp] <=> a trans-delta2-cis-delta5-C24:2-[acp] + H2O in the cytosol. _RXN1G_27_Boea, encoded by G185E-4778 or G185E-4777.
- a trans-tetracos-2-enoyl-[acp] + NADH + PROTON cy <=> Lignoceroyl-ACPs + NAD+ in the cytosol. _RXN1G_526_Boea, encoded by G185E-6762.
- 3-oxo-lignoceroyl-ACPs + NADPH + PROTON cy <=> R-3-hydroxylignoceroyl-ACPs + NADP+ in the cytosol. _RXN1G_508_Boea, encoded by G185E-6762.
- R-3-hydroxylignoceroyl-ACPs <=> a trans-tetracos-2-enoyl-[acp] + H2O in the cytosol. _RXN1G_517_Boea, encoded by G185E-6762.
- Behenoyl-ACPs + Malonyl-CoA + PROTON cy <=> 3-oxo-lignoceroyl-ACPs + CO2 + CoA in the cytosol. _RXN1G_499_Boea, encoded by G185E-6762.
- a trans-docos-2-enoyl-[acp] + NADH + PROTON cy <=> Behenoyl-ACPs + NAD+ in the cytosol. _RXN1G_488_Boea, encoded by G185E-6762.
- Nicotinate D-ribonucleotide + ATP + PROTON cy <=> Deamino-NAD+ + Diphosphate in the cytosol. _NICONUCADENYLYLTRAN_RXN_Boea, encoded by YGR010W or YLR328W or HS10701 or HS08173 or HS08953 or G6350.
- Ammonia + ATP + Deamino-NAD+ => PROTON cy + AMP + Diphosphate + NAD+ in the cytosol. _NAD_SYNTH_NH3_RXN_Boea, encoded by EG10663.
- 2 PROTON cy + 5-Phospho-alpha-D-ribose 1-diphosphate + Quinolinate => CO2 + Nicotinate D-ribonucleotide + Diphosphate in the cytosol. _QUINOPRIBOTRANS_RXN_Boea, encoded by YFR047C or G-9689 or G-9690 or AT2G01350 or HS02508 or EG11546.
- Nicotinate D-ribonucleotide + 5,6-Dimethylbenzimidazole => N1-(5-Phospho-alpha-D-ribosyl)-5,6-dimethylbenzimidazole + Nicotinate + PROTON cy in the cytosol. _DMBPPRIBOSYLTRANS_RXN_Boea, encoded by G-10055 or G-10080 or G-44074 or G-44075.
- Nicotinate + 5-Phospho-alpha-D-ribose 1-diphosphate + ATP + H2O => Nicotinate D-ribonucleotide + Diphosphate + ADP + Phosphate in the cytosol. _NICOTINATEPRIBOSYLTRANS_RXN_Boea, encoded by YOR209C or EG10742.
- PROTON cy + H2O + 2,5-Diamino-6-(ribosylamino)-4-(3H)-pyrimidinone 5'-phosphate <=> 5-Amino-6-(5'-phosphoribosylamino)uracil + Ammonia in the cytosol. _RIBOFLAVINSYNDEAM_RXN_Boea, encoded by AT4G20960 or G-58287 or EG11321.
- 5-Amino-6-(5'-phosphoribosylamino)uracil + NADPH + PROTON cy <=> 5-Amino-6-(5'-phosphoribitylamino)uracil + NADP+ in the cytosol. _RIBOFLAVINSYNREDUC_RXN_Boea, encoded by G-15493 or G-58287 or EG11321.
- 5-Amino-6-(5'-phosphoribitylamino)uracil + H2O => 4-(1-D-Ribitylamino)-5-aminouracil + Phosphate in the cytosol. _RIBOPHOSPHAT_RXN_Boea, encoded by BSU04040 or G6442 or EG11202.
- 4-(1-D-Ribitylamino)-5-aminouracil + 3,4-dihydroxy-2-butanone 4-phosphate => 6,7-Dimethyl-8-(1-D-ribityl)lumazine + PROTON cy + Phosphate + 2 H2O in the cytosol. _LUMAZINESYN_RXN_Boea, encoded by YOL143C or G-11173 or G-11176 or AT2G44050 or EG11322.
- 2 6,7-Dimethyl-8-(1-D-ribityl)lumazine + PROTON cy => 4-(1-D-Ribitylamino)-5-aminouracil + Riboflavin in the cytosol. _RIBOFLAVIN_SYN_RXN_Boea, encoded by YBR256C or G-11171 or G-11175 or AT2G20690 or EG11406.
- Riboflavin + ATP <=> FMN + ADP + PROTON cy in the cytosol. _RIBOFLAVINKIN_RXN_Boea, encoded by YDR236C or G-11174 or AT4G21470 or HS05938 or EG11079.
- FMN + ATP + PROTON cy <=> FAD + Diphosphate in the cytosol. _FADSYN_RXN_Boea, encoded by YDL045C or G-11174 or AT4G21470 or HS08520 or G-12754 or EG11079.
- FMN + NADH + 2 PROTON cy <=> Reduced FMN + NAD+ in the cytosol. _FMNREDUCT_RXN_Boea, encoded by G-10077 or G-14969 or EG10334.
- Reduced FMN + O2 <=> 5,6-Dimethylbenzimidazole + D-Erythrose 4-phosphate + 2,4,5,6-pyrimidinetetrol in the cytosol. _RXN_8771_Boea, encoded by G-10023.
- 2 [corrinoid adenosyltranferase]-cob(II)inamide + FADH2 <=> 2 [corrinoid adenosyltranferase]-cob(I)inamide + FAD + 2 PROTON cy in the cytosol. _RXN_19338_Boea, encoded by G-10061 or G-11346.
- 2 ATP + 2 [corrinoid adenosyltranferase]-cob(I)inamide => 2 5'-deoxy-5'-adenosylcobinamide + 2 a + 2 Inorganic triphosphate in the cytosol. _RXN_19343_Boea, encoded by G-10061 or G-11346.
- 5'-deoxy-5'-adenosylcobinamide + H2O => (2R)-(-)-2-hydroxypropylamine + Adenosyl-cobyric acid in the cytosol. _R346_RXN_Boea, encoded by G-11339 or G-11342.
- (2R)-(-)-2-hydroxypropylamine + Adenosyl-cobyric acid + ATP => PROTON cy + ADP + Phosphate + 5'-deoxy-5'-adenosylcobinamide in the cytosol. _63110_RXN_Boea, no gene assigned.
- PROTON cy + Prephenate => 2-oxo-3-phenylpropanoate + H2O + CO2 in the cytosol. _PREPHENATEDEHYDRAT_RXN_Boea, encoded by G-287 or G-14927 or EG10707.
- Acetyl-CoA + Malonyl-[acyl-carrier protein] + PROTON cy <=> an acetoacetyl-[acp] + CoA + CO2 in the cytosol. _231180_RXN_Boea, encoded by G-8322 or G185E-6762 or G-15300 or EG10277.
- an acetoacetyl-[acp] + NADPH + PROTON cy <=> (R)-3-Hydroxybutanoyl-[acyl-carrier protein] + NADP+ in the cytosol. _RXN_9514_Boea, encoded by AT1G24360 or G185E-6762 or HS03575 or HS07256 or EG11318.
- (R)-3-Hydroxybutanoyl-[acyl-carrier protein] <=> H2O + trans-but-2-enoyl-[acp] in the cytosol. _4_2_1_58_RXN_Boea, encoded by G185E-6762 or G66-33210 or EG11284.
- trans-but-2-enoyl-[acp] + NADH + PROTON cy <=> Butyryl-ACP (n-C4:0ACP) + NAD+ in the cytosol. _RXN_9657_Boea, encoded by G-10792 or G185E-6762 or G-15301 or G-15302 or EG11528.
- 2-acetamido-2-deoxy-beta-D-mannopyranose + ATP <=> PROTON cy + N-Acetyl-D-mannosamine 6-phosphate + ADP in the cytosol. _NANK_RXN_Boea, encoded by G-9984 or G-11076 or G7676.
- N-Acetyl-D-mannosamine 6-phosphate <=> N-Acetyl-D-glucosamine 6-phosphate in the cytosol. _NANE_RXN_Boea, encoded by G-43727.
- L-Idonate + NAD+ <=> 5-Dehydro-D-gluconate + NADH + PROTON cy in the cytosol. _111264_RXN_Boea, encoded by G7893.
- 5-Dehydro-D-gluconate + NADH + PROTON cy <=> D-Gluconate + NAD+ in the cytosol. _GLUCONATE_5_DEHYDROGENASE_RXN_Boea, encoded by G7892.
- ATP + D-Gluconate => PROTON cy + 6-Phospho-D-gluconate + ADP in the cytosol. _GLUCONOKIN_RXN_Boea, encoded by HS14230 or EG12629 or EG12152.
- 6-Phospho-D-gluconate + NAD+ => D-Ribulose 5-phosphate + CO2 + NADH in the cytosol. _RXN_3341_Boea, encoded by G-3221 or G-9942.
- D-Ribulose 5-phosphate + Formaldehyde => CPD-26 in the cytosol. _R10_RXN_Boea, encoded by G-3184 or G-3185 or G-3201 or G-44608.
- CPD-26 <=> Beta-D-Fructose 6-phosphate in the cytosol. _R12_RXN_Boea, encoded by G-3202 or G-3203 or G-44608.
- UDPglucose + Beta-D-Fructose 6-phosphate => 6-O-Phosphonosucrose + UDP + PROTON cy in the cytosol. _SUCROSE_PHOSPHATE_SYNTHASE_RXN_Boea, encoded by G-17675 or G-17674 or G-17673.
- PROTON cy + 1-deoxy-1-(N6-lysino)-D-fructose => Beta-Alanine + CO2 in the cytosol. _ASPDECARBOX_RXN_Boea, encoded by G-9457 or EG11747.
- (S)-S-adenosyl-L-methionine + PROTON cy => CO2 + S-Adenosylmethioninamine in the cytosol. _SAMDECARB_RXN_Boea, encoded by G-8991 or HS04667 or YOL052C or EG10962.
- Putrescine + S-Adenosylmethioninamine <=> PROTON cy + Spermidine + 5-Methylthioadenosine in the cytosol. _SPERMIDINESYN_RXN_Boea, encoded by G-275 or HS04027 or YPR069C or EG10963.
- 1,5-Diaminopentane + S-Adenosylmethioninamine <=> PROTON cy + N-3-aminopropyl-1,5-diaminopentane + 5-Methylthioadenosine in the cytosol. _RXN0_5217_Boea, encoded by EG10963.
- PROTON cy + Ornithine => CO2 + Putrescine in the cytosol. _ORNDECARBOX_RXN_Boea, encoded by G-19 or HS03935 or G-11436 or G-11437 or G-11438 or YKL184W or EG10964 or EG10961.
- 2 PROTON cy + N-Carbamoylputrescine + H2O => Putrescine + CO2 + Ammonia in the cytosol. _N_CARBAMOYLPUTRESCINE_AMIDASE_RXN_Boea, encoded by G-1261 or G-37 or G-15133.
- PROTON cy + L-Arginine => CO2 + Agmatine in the cytosol. _ARGDECARBOX_RXN_Boea, encoded by G-273 or G-7 or G-11428 or G-11429 or G-11430 or G-11431 or G-11432 or G-14582 or G-15131 or HS06971 or EG11501 or EG10959.
- H2O + Agmatine => Ammonia + N-Carbamoylputrescine in the cytosol. _AGMATINE_DEIMINASE_RXN_Boea, encoded by G-1821 or G-29 or G-15132.
- H2O + Agmatine => Urea + Putrescine in the cytosol. _AGMATIN_RXN_Boea, encoded by G-274 or HS04051 or EG10960.
- D-Ribose 5-phosphate + ATP <=> PROTON cy + 5-Phospho-alpha-D-ribose 1-diphosphate + AMP in the cytosol. _PRPPSYN_RXN_Boea, encoded by G-157 or HS07410 or HS02317 or HS11931 or EG10774.
- L-Aspartate 4-semialdehyde + NADH + PROTON cy <=> L-Homoserine + NAD+ in the cytosol. _HOMOSERDEHYDROG_RXN_Boea, encoded by EG10590 or EG10998.
- L-Homoserine + Acetyl-CoA <=> O Acetyl L homoserine + CoA in the cytosol. _HOMOSERINE_O_ACETYLTRANSFERASE_RXN_Boea, encoded by YNL277W or G-7084 or G-7144 or G-15490.
- O Acetyl L homoserine + Hydrogen sulfide => PROTON cy + L-Homocysteine + Acetate in the cytosol. _ACETYLHOMOSER_CYS_RXN_Boea, encoded by YLR303W or G-7085 or G18NG-10215.
- 4-Hydroxy-benzyl alcohol + 2 Azurinox <=> 4-Hydroxybenzaldehyde + 2 PROTON cy + 2 Azurinred in the cytosol. _RXN_16205_Boea, encoded by G-44167 or G-44168.
- 4-Hydroxybenzaldehyde + NADP+ + H2O => 4-Hydroxybenzoate + NADPH + 2 PROTON cy in the cytosol. _HYDROXYBENZALDEHYDE_OXIDATION_NADP_RXN_Boea, encoded by G-1725 or G-44179.
- All-trans-Heptaprenyl diphosphate + 4-Hydroxybenzoate => 3-[(2E,6E,10E,14E,18E,22E)-3,7,11,15,19,23,27-heptamethyloctacosa-2,6,10,14,18,22,26-heptaen-1-yl]-4-hydroxybenzoic acid + Diphosphate in the cytosol. _RXN_9222_Boea, no gene assigned.
- (2E,6E,10E,14E,18E,22E,26E,30E)-3,7,11,15,19,23,27,31,35-nonamethylhexatriaconta-2,6,10,14,18,22,26,30,34-nonaen-1-yl trihydrogen diphosphate + 4-Hydroxybenzoate => 3-nonaprenyl-4-hydroxybenzoic acid + Diphosphate in the cytosol. _25139_RXN_Boea, encoded by G-10583 or AT4G23660 or G-14898.
- All trans Decaprenyl diphosphate + 4-Hydroxybenzoate => 3-Decaprenyl-4-hydroxybenzoate + Diphosphate in the cytosol. _RXN_9230_Boea, encoded by HS10617 or G-55025 or HS04454.
- All-trans-Octaprenyl diphosphate + 4-Hydroxybenzoate => 3-Octaprenyl-4-hydroxybenzoate + Diphosphate in the cytosol. _4OHBENZOATE_OCTAPRENYLTRANSFER_RXN_Boea, encoded by EG11370.
- 4-Hydroxybenzoate + O2 + NADPH + PROTON cy => 3,4-Dihydroxybenzoate + H2O + NADP+ in the cytosol. _4_HYDROXYBENZOATE_3_MONOOXYGENASE_RXN_Boea, encoded by G-8966 or G-8990 or G-11258 or G-58114 or G-58121.
- O2 + 3,4-Dihydroxybenzoate => 2 PROTON cy + Cis,cis-Butadiene-1,2,4-tricarboxylate in the cytosol. _PROTOCATECHUATE_34_DIOXYGENASE_RXN_Boea, encoded by G-2286 or G-2285 or G-10854 or G-10853.
- P-Cresol + 2 Azurinox + H2O <=> 4-Hydroxy-benzyl alcohol + 2 PROTON cy + 2 Azurinred in the cytosol. _RXN_16204_Boea, encoded by G-44167 or G-44168.
- Toluene + O2 + NADH + PROTON cy => P-Cresol + H2O + NAD+ in the cytosol. _TOLUENE_4_MONOOXYGENASE_RXN_Boea, encoded by G-1761 or G-1762 or G-1764 or G-1767 or G-1766 or G-1765 or G-8708 or G-8707 or G-8706 or G-8703 or G-8704 or G-8705.
- NADH + 2-Oxoglutarate + Ammonia + PROTON cy => NAD+ + H2O + L-Glutamate in the cytosol. _GLUTAMATE_DEHYDROGENASE_NADP__RXN_Boea, encoded by G-205 or HS07548 or HS00018 or G-11934.
- GDP-4-dehydro-6-deoxy-D-mannose + L-Glutamate => 2-GDP-(2S,3S,6R)-3-hydroxy-5-amino-6-methyl-3,6-dihydro-2H-pyran + 2-Oxoglutarate + H2O + PROTON cy in the cytosol. _RXN_8954_Boea, encoded by G-10352.
- Ornithine + 2-Oxoglutarate <=> L-Glutamate + L-Glutamate 5-semialdehyde in the cytosol. _ORNITHINE_GLU_AMINOTRANSFERASE_RXN_Boea, encoded by G-277 or G-5882 or HS00832 or YLR438W or G-8985 or G-14643 or AT5G46180.
- L-Glutamate + L-Cysteine + ATP <=> Gamma-L-Glutamyl-L-cysteine + ADP + Phosphate + PROTON cy in the cytosol. _GLUTCYSLIG_RXN_Boea, encoded by G-7664 or G-7663 or HS00434 or HS00071 or AT4G23100 or G-14594 or G-15982 or G-63034 or EG10418.
- Glycine + Gamma-L-Glutamyl-L-cysteine + ATP <=> Reduced glutathione + ADP + Phosphate + PROTON cy in the cytosol. _GLUTATHIONE_SYN_RXN_Boea, encoded by HS02174 or G-7662 or AT5G27380 or G-63035 or EG10419.
- Formaldehyde + Reduced glutathione <=> Hydroxymethylglutathione in the cytosol. _RXN_2961_Boea, encoded by G-3142.
- Hydroxymethylglutathione + NAD+ => S-Formylglutathione + NADH + PROTON cy in the cytosol. _RXN_2962_Boea, encoded by G-3141 or G-3121 or YDL168W or HS10601 or EG50010.
- S-Formylglutathione + H2O => PROTON cy + Formate + Reduced glutathione in the cytosol. _S_FORMYLGLUTATHIONE_HYDROLASE_RXN_Boea, encoded by G-3143 or EG12026 or G6208.
- 2 PROTON cy + Allantoate + H2O => (2S)-(carbamoylamino)glycine + Ammonia + CO2 in the cytosol. _ALLANTOATE_DEIMINASE_RXN_Boea, encoded by AT4G20070 or G6285.
- (2S)-(carbamoylamino)glycine + H2O => (-)-Ureidoglycolate + Ammonia in the cytosol. _URUR_RXN_Boea, encoded by AT4G17050 or G6284.
- 2 PROTON cy + H2O + (-)-Ureidoglycolate => 2 Ammonia + CO2 + Glyoxylate in the cytosol. _UREIDOGLYCOLATE_HYDROLASE_RXN_Boea, encoded by AT5G43600.
- 2 PROTON cy + Salicylate + O2 + NADH => Catechol + CO2 + H2O + NAD+ in the cytosol. _SALICYLATE_1_MONOOXYGENASE_RXN_Boea, encoded by G-9821 or G-10948 or G-11011.
- Catechol + O2 => 2 PROTON cy + Cis,cis-Muconate in the cytosol. _CATECHOL_12_DIOXYGENASE_RXN_Boea, encoded by G-2485 or G-11012 or G-11205.
- (S)-S-adenosyl-L-methionine + 3-[(1-carboxylatovinyl)oxy]benzoate + H2O <=> 3-{3-[(2R,3S,4R,5R)-5-(6-amino-9H-purin-9-yl)-3,4-dihydroxytetrahydrofuran-2-yl]propanoyl}benzoic acid + L-Methionine + Bicarbonate + PROTON cy in the cytosol. _RXN_15264_Boea, encoded by G-17947.
- 3-{3-[(2R,3S,4R,5R)-5-(6-amino-9H-purin-9-yl)-3,4-dihydroxytetrahydrofuran-2-yl]propanoyl}benzoic acid + H2O + PROTON cy => Futalosine + Ammonia in the cytosol. _RXN_14910_Boea, encoded by G-17733.
- Futalosine + H2O => De-hypoxanthine futalosine + Hypoxanthine in the cytosol. _RXN_9780_Boea, encoded by G-10895.
- Hypoxanthine + NAD+ + H2O => Xanthine + NADH + PROTON cy in the cytosol. _RXN_7682_Boea, encoded by AT4G34890 or G-11600 or HS08270 or G7487 or G7486 or G7485.
- PROTON cy + All-trans-Octaprenyl diphosphate + 1,4-dihydroxy-6-naphthoate => 2-Demethylmenaquinol 8 + Diphosphate + CO2 in the cytosol. _RXN_10623_Boea, no gene assigned.
- PROTON cy + H2O + Cytidine => Uridine + Ammonia in the cytosol. _CYTIDEAM2_RXN_Boea, encoded by AT2G19570 or HS08334 or YLR245C or BSU25300 or EG10137.
- Uridine + H2O => D-Ribose + Uracil in the cytosol. _URIDINE_NUCLEOSIDASE_RXN_Boea, encoded by AT2G36310 or YDR400W or EG11082 or EG12030 or G6358.
- ATP + D-Ribose <=> D-Ribose 5-phosphate + ADP + PROTON cy in the cytosol. _RIBOKIN_RXN_Boea, encoded by AT1G17160 or EG10818.
- D-Ribose 5-phosphate + ATP <=> ADP + 1,5-di-O-phosphonato-alpha-D-ribofuranose + PROTON cy in the cytosol. _PHOSPHORIBOKINASE_RXN_Boea, no gene assigned.
- PROTON cy + 2-GDP-(2S,3S,6R)-3-hydroxy-5-amino-6-methyl-3,6-dihydro-2H-pyran <=> 2-GDP-(2S,3S,6R)-3-hydroxy-5-imino-6-methyloxane in the cytosol. _RXN_15217_Boea, no gene assigned.
- 2-GDP-(2S,3S,6R)-3-hydroxy-5-imino-6-methyloxane + H2O <=> ACAXSHCRYZSKNE-FFJBUIDMSA-L + Ammonia in the cytosol. _RXN_15218_Boea, no gene assigned.
- ACAXSHCRYZSKNE-FFJBUIDMSA-L + NADH + PROTON cy <=> GDP-beta-L-colitose + NAD+ in the cytosol. _RXN_8955_Boea, encoded by G-10353.
- GDP-4-dehydro-beta-L-fucose + NADPH + PROTON cy <=> GDP-beta-L-fucose + NADP+ in the cytosol. _FCLREDUCT_RXN_Boea, encoded by AT1G73250 or EG11788.
- PROTON cy + H2O + Deoxyadenosine => Ammonia + Deoxyinosine in the cytosol. _ADDALT_RXN_Boea, encoded by HS02191 or EG10030.
- 1-O-phosphono-alpha-D-glucopyranose + UTP + PROTON cy <=> UDPglucose + Diphosphate in the cytosol. _GLUC1PURIDYLTRANS_RXN_Boea, encoded by G-146 or AT3G03250 or BSU35670 or G-8664 or HS10006 or MGI:2183447 or AT5G52560 or YKL035W or G-12068 or AT2G35020 or G-43855 or G-44003 or G-44701 or EG11319.
- HSCJRCZFDFQWRP-ABVWGUQPSA-L <=> UDPglucose in the cytosol. _UDPGLUCEPIM_RXN_Boea, encoded by G-4662 or AT1G12780 or BSU38860 or HS04117 or G-43852 or G-43853 or G185E-7913 or EG10362.
- UDPglucose + Alpha-D-Galactose 1-phosphate <=> HSCJRCZFDFQWRP-ABVWGUQPSA-L + 1-O-phosphono-alpha-D-glucopyranose in the cytosol. _GALACTURIDYLYLTRANS_RXN_Boea, encoded by G-12067 or HS06274 or EG10366.
- H2O + 1-O-phosphono-alpha-D-glucopyranose => Phosphate + D-Glucose in the cytosol. _GLUCOSE_1_PHOSPHAT_RXN_Boea, encoded by EG10033 or EG11850.
- D-Glucose + ATP => D-Glucose 6-phosphate + ADP + PROTON cy in the cytosol. _GLUCOKIN_RXN_Boea, encoded by G-4481 or G-4581 or HS02935 or YCL040W or G-14845 or G-4621 or HS08136 or HS08399 or HS08548 or G-9868 or AT2G19860 or AT4G29130 or EG12957.
- D-Glucose 6-phosphate + NADP+ => 6-phospho-D-glucono-1,5-lactone + NADPH + PROTON cy in the cytosol. _GLU6PDEHYDROG_RXN_Boea, encoded by G-9944 or YNL241C or HS08467 or G-3206 or EG11221.
- 6-phospho-D-glucono-1,5-lactone + H2O => PROTON cy + 6-Phospho-D-gluconate in the cytosol. _6PGLUCONOLACT_RXN_Boea, encoded by AT5G24400 or HS05370 or HS00614 or G6397.
- 6-Phospho-D-gluconate => 2-Dehydro-3-deoxy-D-gluconate 6-phosphate + H2O in the cytosol. _PGLUCONDEHYDRAT_RXN_Boea, encoded by EG10257.
- 6-Phospho-D-gluconate + NADP+ => D-Ribulose 5-phosphate + CO2 + NADPH in the cytosol. _RXN_9952_Boea, encoded by G-5301 or HS06949 or EG10411.
- D-Ribulose 5-phosphate => PROTON cy + Formate + 3,4-dihydroxy-2-butanone 4-phosphate in the cytosol. _DIOHBUTANONEPSYN_RXN_Boea, encoded by G-11172 or G-11178 or AT5G64300 or EG10465.
- L-Lysine + PROTON cy => 1,5-Diaminopentane + CO2 in the cytosol. _LYSDECARBOX_RXN_Boea, encoded by G-9554 or SCO2782 or G-11637 or G-11647 or G6094 or EG10131.
- Adenosine 5'-phosphosulfate + ATP <=> PROTON cy + 3'-Phosphoadenylyl sulfate + ADP in the cytosol. _ADENYLYLSULFKIN_RXN_Boea, encoded by YKL001C or AT2G14750 or AT4G39940 or HS07544 or HS06566 or EG10185.
- PROTON cy + Sulfate + ATP => Adenosine 5'-phosphosulfate + Diphosphate in the cytosol. _SULFATE_ADENYLYLTRANS_RXN_Boea, encoded by YJR010W or AT3G22890 or AT4G14680 or AT5G43780 or AT1G19920 or G-9568 or G-9596 or G-12367 or G-12420 or G-12421 or HS07544 or HS06566 or G-18001 or G-18002 or EG10194 or EG10186.
- (2S)-3,4-dihydro-2H-pyrrole-2-carboxylate + NADH + 2 PROTON cy => L-Proline + NAD+ in the cytosol. _PYRROLINECARBREDUCT_RXN_Boea, encoded by G-319 or G-80522 or HS06848 or YER023W or EG10769.
- TRNA(Pro) + L-Proline + ATP <=> L-Prolyl-tRNA(Pro) + Diphosphate + AMP in the cytosol. _PROLINE__TRNA_LIGASE_RXN_Boea, encoded by EG10770.
- L-Proline => (2R)-pyrrolidine-2-carboxylic acid in the cytosol. _PROLINE_RACEMASE_RXN_Boea, encoded by G-9587.
- (2R)-pyrrolidine-2-carboxylic acid + a PrdC protein with thiol/selenol residues <=> 5-Aminopentanoate + a PrdC protein with a selenide-sulfide bridge in the cytosol. _12141_RXN_Boea, encoded by G-88 or G-320.
- 0.000475423 L-Alanine + 0.000225199 L-Arginine + 0.000236767 L-Asparagine + 0.000279267 1-deoxy-1-(N6-lysino)-D-fructose + 4.5895e-05 L-Cysteine + 0.000416293 L-Glutamate + 0.000178292 L-Glutamine + 9.11846e-05 L-Histidine + 0.000469657 Glycine + 0.00024788 L-Isoleucine + 0.000364381 L-Leucine + 0.000263043 L-Lysine + 0.000183731 L-Phenylalanine + 0.000206267 L-Proline + 0.000221448 L-Serine + 0.000253423 L-Threonine + 7.34606e-05 L-Tryptophan + 0.000130224 L-Tyrosine + 0.000350543 L-Valine => Amino_Acids in the cytosol. _BM_Amino_Acids_Boea, no gene assigned.
- L-Glutamate 5-semialdehyde <=> PROTON cy + H2O + (2S)-3,4-dihydro-2H-pyrrole-2-carboxylate in the cytosol. _SPONTPRO_RXN_Boea, no gene assigned.
- (2R,4S)-2,4-diaminopentanoate + H2O + NAD+ <=> (2R)-2-amino-4-oxopentanoate + Ammonia + NADH + PROTON cy in the cytosol. _24_DIAMINOPENTANOATE_DEHYDROGENASE_RXN_Boea, encoded by G-11571.
- CoA + (2R)-2-amino-4-oxopentanoate => Acetyl-CoA + D-Alanine in the cytosol. _AKPTHIOL_RXN_Boea, encoded by G-11572 or G-11573.
- 3-oxo-5,6-dehydrosuberyl-CoA + CoA <=> (E)-3,4-dehydroadipoyl-CoA + Acetyl-CoA in the cytosol. _RXN0_6512_Boea, encoded by G-12263 or HS00752 or YIL160C or G6718.
- Acetyl-CoA + a [carboxyl-carrier protein dimer]-N6-carboxybiotinyl-L-lysine <=> Malonyl-CoA + a [biotin carboxyl-carrier-protein dimer]-N6-biotinyl-L-lysine in the cytosol. _RXN0_5055_Boea, encoded by HS05598 or HS01211 or G185E-7559 or G185E-6463 or G-10369 or G-10368 or G-10367 or G-15073 or G-15074 or G-10474 or G-10475 or G-10476 or AT2G38040 or ATCG00500 or EG10217 or EG11647.
- a [biotin carboxyl-carrier-protein dimer]-N6-biotinyl-L-lysine + Bicarbonate + ATP => Phosphate + a [carboxyl-carrier protein dimer]-N6-carboxybiotinyl-L-lysine + ADP + PROTON cy in the cytosol. _BIOTIN_CARBOXYL_RXN_Boea, encoded by HS05598 or HS01211 or G-10369 or G-10368 or G-10367 or G-15076 or G-10474 or G-10475 or G-10476 or AT5G35360 or EG10276.
- ATP + 1-deoxy-1-(N6-lysino)-D-fructose + Ammonia <=> Diphosphate + AMP + L-Asparagine + PROTON cy in the cytosol. _ASNSYNA_RXN_Boea, encoded by EG10092 or EG10091.
- TRNA(Asn) + L-Asparagine + ATP <=> L-Asparaginyl-tRNA(Asn) + Diphosphate + AMP in the cytosol. _ASPARAGINE__TRNA_LIGASE_RXN_Boea, encoded by G-10743 or EG10094.
- UDPglucose + 2 NAD+ + H2O <=> 2 NADH + 3 PROTON cy + UDP-D-glucuronate in the cytosol. _UGD_RXN_Boea, encoded by G-8608 or MGI:1306785 or G-17652 or G-44002 or BSU35580 or G7091.
- ATP + Pyridoxamine <=> PROTON cy + ADP + Pyridoxamine 5'-phosphate in the cytosol. _PYRAMKIN_RXN_Boea, encoded by G3O-10 or HS08466 or G7259.
- Phosphatidylserine + PROTON cy <=> L-1-PHOSPHATIDYL-ETHANOLAMINE + CO2 in the cytosol. _PHOSPHASERDECARB_RXN_Boea, encoded by HS01985 or AT5G57190 or AT4G25970 or AT4G16700 or EG10775.
- CDP-diacylglycerol(2-) + L-Serine <=> CMP + Phosphatidylserine + PROTON cy in the cytosol. _PHOSPHASERSYN_RXN_Boea, encoded by G-9858 or G-11081 or EG10781.
- L-Threonine O-3-phosphate + PROTON cy => D-1-Aminopropan-2-ol O-phosphate + CO2 in the cytosol. _41181_RXN_Boea, encoded by G-9854 or G-500 or G-80556.
- L-Threonine + ATP <=> L-Threonine O-3-phosphate + ADP + PROTON cy in the cytosol. _RXN_8626_Boea, encoded by G-80557 or G-80556 or G-10070.
- 3 NADPH + 5 PROTON cy + Sulfite <=> Hydrogen sulfide + 3 NADP+ + 3 H2O in the cytosol. _SULFITE_REDUCT_RXN_Boea, encoded by YJR137C or YFR030W or EG10190 or EG10191.
- O-Acetyl-L-serine + Hydrogen sulfide => L-Cysteine + Acetate + PROTON cy in the cytosol. _ACSERLY_RXN_Boea, encoded by AT4G14880 or AT2G43750 or AT3G59760 or G-16008 or G-58359 or EG10193 or EG10192.
- TRNA(Cys) + L-Cysteine + ATP <=> L-Cysteinyl-tRNA(Cys) + Diphosphate + AMP in the cytosol. _CYSTEINE__TRNA_LIGASE_RXN_Boea, encoded by EG10196.
- Unsulfurated-Sulfur-Acceptors + L-Cysteine => L-Alanine + S-sulfanyl-[sulfur acceptor] in the cytosol. _RXN_12588_Boea, encoded by G6906 or G3O-29283 or BSU29590 or HS01304 or G7325.
- NAD+ + ATP <=> PROTON cy + NADP+ + ADP in the cytosol. _NAD_KIN_RXN_Boea, encoded by AT3G21070 or AT1G21640 or G3O-31684 or G3O-30162 or G3O-34081 or HS00233 or EG12192.
- PROTON cy + NMN + ATP <=> NAD+ + Diphosphate in the cytosol. _2771_RXN_Boea, encoded by G-6301 or G-6302 or G-9458 or YLR328W or YGR010W or HS10701 or HS08173 or HS08953 or EG11335.
- PROTON cy + 5-Hydroxy-2-oxo-4-ureido-2,5-dihydro-1H-imidazole-5-carboxylate => (S)(+)-Allantoin + CO2 in the cytosol. _RXN_6201_Boea, encoded by AT5G58220 or G-12586.
- (S)(+)-Allantoin + H2O => PROTON cy + Allantoate in the cytosol. _ALLANTOINASE_RXN_Boea, encoded by YIR027C or G-9069 or AT4G04955 or G6281.
- ATP + 5'-deoxyribose <=> ADP + 5-Deoxy-alpha-D-ribose-1-phosphate + PROTON cy in the cytosol. _RXN_21317_Boea, encoded by G-80671.
- 5-Deoxy-alpha-D-ribose-1-phosphate <=> 5-deoxyribulose 1-phosphate in the cytosol. _RXN_21315_Boea, encoded by G-80670 or G-15512.
- D-Sorbitol 6-phosphate + NAD+ <=> Beta-D-Fructose 6-phosphate + NADH + PROTON cy in the cytosol. _SORBDEG_PWY_Boea, encoded by G-134 or G-9972 or EG10971.
- 2-amino-2-deoxy-6-O-phosphono-alpha-D-glucopyranose + H2O <=> Beta-D-Fructose 6-phosphate + Ammonia in the cytosol. _GLUCOSAMINE_6_P_DEAMIN_RXN_Boea, encoded by G-9983 or G-10030 or G-14623 or EG10633.
- NAD+ + FADH2 <=> FAD + NADH + 2 PROTON cy in the cytosol. _RXN_8506_Boea, encoded by G-11234 or G-11526 or G-80420 or G-80421 or G-80422 or EG10334.
- Bicarbonate + PROTON cy <=> CO2 + H2O in the cytosol. _RXN0_5224_Boea, encoded by G-11111 or AT3G01500 or G-43870 or G-43871 or HS05785 or TX72_RS11470 or TX72_RS09430 or TX72_RS01030 or TX72_RS11455 or TX72_RS11460 or TX72_RS11590 or TX72_RS11465 or TX72_RS01040 or TX72_RS01035 or TX72_RS07640 or TX72_RS11390 or TX72_RS10380 or TX72_RS11185 or TX72_RS08620 or TX72_RS08625 or TX72_RS08615 or EG10176 or EG12319.
- Trans-Dec-2-enoyl-[acyl-carrier protein] + NADH + PROTON cy <=> Decanoyl-ACP (n-C10:0ACP) + NAD+ in the cytosol. _RXN_9660_Boea, encoded by G-10792 or G185E-6762 or EG11528.
- PROTON cy + Glycerol 3-phosphate + CTP <=> CDPglycerol + Diphosphate in the cytosol. _2_7_7_39_RXN_Boea, encoded by BSU35740 or G-44668 or G-44685.
- O2 + H2O + Pyridoxamine 5'-phosphate => Ammonia + Hydrogen peroxide + Pyridoxal 5'-phosphate in the cytosol. _PMPOXI_RXN_Boea, encoded by G-15540 or YBR035C or HS03105 or EG11487.
- UDP-D-glucuronate <=> UDPgalacturonate in the cytosol. _UDP_GLUCURONATE_4_EPIMERASE_RXN_Boea, encoded by AT2G45310 or G-17651.
- L-Serine + Acetyl-CoA <=> O-Acetyl-L-serine + CoA in the cytosol. _SERINE_O_ACETTRAN_RXN_Boea, encoded by AT3G13110 or AT1G55920 or AT5G56760 or G-16007 or EG10187.
- (E)-3,4-dehydroadipoyl-CoA + H2O <=> (3S)-3-Hydroxyadipyl-CoA in the cytosol. _RXN_2425_Boea, encoded by G-12264.
- CPD0-1082 + H2O <=> (2S,6R)-2-azaniumyl-6-{[(4R)-4-{[(2S)-2-azaniumylpropanoyl]amino}-4-carboxylatobutanoyl]amino}heptanedioate + D-Alanine in the cytosol. _RXN0_5227_Boea, encoded by G-55110 or G7147 or G6621.
- ATP + D-Alanine + D-alanine-carrier-protein <=> D-Ala-DltC + AMP + Diphosphate in the cytosol. _RXN_18014_Boea, encoded by G-44720 or G-44690 or BSU38500 or G-44671 or G-63040.
- Xanthosine + Phosphate <=> Xanthine + Alpha-D-Ribose 1-phosphate in the cytosol. _XANTHOSINEPHOSPHORY_RXN_Boea, encoded by HS02151 or G85 or EG12159.
- Alpha-D-Ribose 1-phosphate <=> D-Ribose 5-phosphate in the cytosol. _PPENTOMUT_RXN_Boea, encoded by HS09924 or EG10220.
- Alpha-D-Ribose 1-phosphate + ATP => ADP + 1,5-di-O-phosphonato-alpha-D-ribofuranose + PROTON cy in the cytosol. _RXN0_1402_Boea, no gene assigned.
- Pyruvate + Bicarbonate + ATP => PROTON cy + Oxaloacetate + ADP + Phosphate in the cytosol. _PYRUVATE_CARBOXYLASE_RXN_Boea, encoded by G-7701 or G-11109 or G-11110 or G-10390 or G-11108 or G-11107 or HS10697.
- Ammonia + 2 ATP + Bicarbonate => 2 ADP + Carbamoyl phosphate + 2 PROTON cy + Phosphate in the cytosol. _RXN_13202_Boea, encoded by HS00415.
- Catechol + O2 => 2-Hydroxymuconate semialdehyde + PROTON cy in the cytosol. _CATECHOL_23_DIOXYGENASE_RXN_Boea, encoded by G-2481.
- 2-Hydroxymuconate semialdehyde + H2O + NAD+ => 2-Hydroxymuconate + NADH + 2 PROTON cy in the cytosol. _RXN_8527_Boea, encoded by G-2482 or G-11543.
- 2-Hydroxymuconate <=> (3E)-2-oxohex-3-enedioic acid in the cytosol. _RXN_8529_Boea, encoded by G-9772 or G-11544 or G-11245.